Pathway: Sulfur cycle - Maridesulfovibrio salexigens
KEGG pathway dsa01320
Organism: Maridesulfovibrio salexigens (Prokaryotes > Bacteria > Thermodesulfobacteriota > Maridesulfovibrio)
Projected from a reference pathway through KEGG orthologs, so not all of it need apply to this organism.
Class: Pathway map

## Dissimilatory sulfate reduction, sulfate => H2S (module M00596, complete in this genome)
Step 1: Sulfate => Adenylyl sulfate. ATP + Sulfate <=> Diphosphate + Adenylyl sulfate (R00529, EC 2.7.7.4). Catalysed by sulfate adenylyltransferase: Desal_0228.
Step 2: Adenylyl sulfate => Sulfite. AMP + Sulfite + FAD <=> Adenylyl sulfate + FADH2 (R08553, EC 1.8.99.2). Catalysed by adenylylsulfate reductase, subunit A: Desal_0230; adenylylsulfate reductase, subunit B: Desal_0229.
Step 3: Sulfite => Protein-trisulfide. Protein-trisulfide + NAD+ + 3 H2O <=> Protein dithiol + Sulfite + NADH + H+ (R00861, EC 1.8.1.22). Catalysed by dissimilatory sulfite reductase alpha subunit: Desal_0787; dissimilatory sulfite reductase beta subunit: Desal_0788.
Step 4: Protein-trisulfide => Hydrogen sulfide. Hydrogen sulfide + Protein dithiol + 2 p-Benzoquinone <=> Protein-trisulfide + 2 Hydroquinone (R13227, EC 1.8.5.10). Catalysed by [DsrC]-trisulfide reductase subunit M: Desal_0186; [DsrC]-trisulfide reductase subunit K: Desal_0185; [DsrC]-trisulfide reductase subunit J: Desal_0184; [DsrC]-trisulfide reductase subunit O: Desal_0183; [DsrC]-trisulfide reductase subunit P: Desal_0182.

## Assimilatory sulfate reduction, sulfate => H2S (module M00176, partly present)
Step 1: Sulfate => Adenylyl sulfate. Reaction R00529 (Desal_0228), as in step 1 of module M00596.
Step 2: Adenylyl sulfate => 3'-Phosphoadenylyl sulfate. ATP + Adenylyl sulfate <=> ADP + 3'-Phosphoadenylyl sulfate (R00509, EC 2.7.1.25). Catalysed by adenylylsulfate kinase: Desal_2499, Desal_3653.
Step 3: 3'-Phosphoadenylyl sulfate => Sulfite. Thioredoxin + 3'-Phosphoadenylyl sulfate <=> Thioredoxin disulfide + Sulfite + Adenosine 3',5'-bisphosphate (R02021, EC 1.8.4.8). Catalysed by phosphoadenosine phosphosulfate reductase: Desal_0732.
Step 4: Sulfite => Hydrogen sulfide. Reaction R00858 or R00859. No gene is listed for this step.

## Further reactions
Hydrogen sulfide => L-Cysteine. O-Acetyl-L-serine + Hydrogen sulfide <=> L-Cysteine + Acetate (R00897, EC 2.5.1.47). Catalysed by cysteine synthase: Desal_0136.

## Modules complete in this genome
Cysteine biosynthesis, serine => cysteine (M00021)
Dissimilatory sulfate reduction, sulfate => H2S (M00596)
